Pathway: Biosynthesis of amino acids - Citrobacter sp. FDAARGOS_156
KEGG pathway cif01230
Organism: Citrobacter sp. FDAARGOS_156 (Prokaryotes > Bacteria > Enterobacteria > Citrobacter)
The steps and any description are KEGG's general ones. This genome's genes are matched to them by orthology.
Class: Pathway map

[Valine/isoleucine biosynthesis, pyruvate => valine / 2-oxobutanoate => isoleucine (module M00019, complete in this genome)]
1) Pyruvate => (S)-2-Acetolactate. (S)-2-Acetolactate + CO2 <=> 2 Pyruvate (R00226, EC 2.2.1.6). Catalysed by acetolactate synthase I/II/III large subunit: AL515_01150, AL515_01525, AL515_05190; acetolactate synthase I/III small subunit: ilvN (AL515_01145), AL515_05195; acetolactate synthase II small subunit: AL515_01530.
2) (S)-2-Acetolactate <=> 3-Hydroxy-3-methyl-2-oxobutanoic acid (R05071, EC 1.1.1.86). Catalysed by ketol-acid reductoisomerase: AL515_01555.
3) 3-Hydroxy-3-methyl-2-oxobutanoic acid => (R)-2,3-Dihydroxy-3-methylbutanoate. (R)-2,3-Dihydroxy-3-methylbutanoate + NADP+ <=> 3-Hydroxy-3-methyl-2-oxobutanoic acid + NADPH + H+ (R04440, EC 1.1.1.86). Catalysed by ketol-acid reductoisomerase: AL515_01555.
- Alternative to steps 2-3: (S)-2-Acetolactate => (R)-2,3-Dihydroxy-3-methylbutanoate. (R)-2,3-Dihydroxy-3-methylbutanoate + NADP+ <=> (S)-2-Acetolactate + NADPH + H+ (R04439, EC 1.1.1.86). Catalysed by ketol-acid reductoisomerase: AL515_01555.
4) (R)-2,3-Dihydroxy-3-methylbutanoate => 3-Methyl-2-oxobutanoic acid. (R)-2,3-Dihydroxy-3-methylbutanoate <=> 3-Methyl-2-oxobutanoic acid + H2O (R04441, EC 4.2.1.9). Catalysed by dihydroxy-acid dehydratase: AL515_01540.
5) 3-Methyl-2-oxobutanoic acid <=> L-Valine. L-Valine + 2-Oxoglutarate <=> 3-Methyl-2-oxobutanoic acid + L-Glutamate (R01214, EC 2.6.1.42). Catalysed by branched-chain amino acid aminotransferase: AL515_01535.
6) New starting compound: 2-Oxobutanoate => (S)-2-Aceto-2-hydroxybutanoate. Pyruvate + 2-Oxobutanoate <=> (S)-2-Aceto-2-hydroxybutanoate + CO2 (R08648, EC 2.2.1.6). Catalysed by acetolactate synthase I/II/III large subunit: AL515_01150, AL515_01525, AL515_05190; acetolactate synthase I/III small subunit: ilvN, AL515_05195; acetolactate synthase II small subunit: AL515_01530.
7) (S)-2-Aceto-2-hydroxybutanoate <=> (R)-3-Hydroxy-3-methyl-2-oxopentanoate (R05069, EC 1.1.1.86). Catalysed by ketol-acid reductoisomerase: AL515_01555.
8) (R)-3-Hydroxy-3-methyl-2-oxopentanoate => (R)-2,3-Dihydroxy-3-methylpentanoate. (R)-2,3-Dihydroxy-3-methylpentanoate + NADP+ <=> (R)-3-Hydroxy-3-methyl-2-oxopentanoate + NADPH + H+ (R05068, EC 1.1.1.86). Catalysed by ketol-acid reductoisomerase: AL515_01555.
9) (R)-2,3-Dihydroxy-3-methylpentanoate => (S)-3-Methyl-2-oxopentanoic acid. (R)-2,3-Dihydroxy-3-methylpentanoate <=> (S)-3-Methyl-2-oxopentanoic acid + H2O (R05070, EC 4.2.1.9). Catalysed by dihydroxy-acid dehydratase: AL515_01540.
10) (S)-3-Methyl-2-oxopentanoic acid <=> L-Isoleucine. L-Isoleucine + 2-Oxoglutarate <=> (S)-3-Methyl-2-oxopentanoic acid + L-Glutamate (R02199, EC 2.6.1.42). Catalysed by branched-chain amino acid aminotransferase: AL515_01535.

[Lysine biosynthesis, succinyl-DAP pathway, aspartate => lysine (module M00016, complete in this genome)]
1) L-Aspartate => 4-Phospho-L-aspartate. ATP + L-Aspartate <=> ADP + 4-Phospho-L-aspartate (R00480, EC 2.7.2.4). Catalysed by aspartate kinase: AL515_02850; bifunctional aspartokinase / homoserine dehydrogenase 1: AL515_04820; bifunctional aspartokinase / homoserine dehydrogenase 2: metL (AL515_02355).
2) 4-Phospho-L-aspartate => L-Aspartate 4-semialdehyde. L-Aspartate 4-semialdehyde + Orthophosphate + NADP+ <=> 4-Phospho-L-aspartate + NADPH + H+ (R02291, EC 1.2.1.11). Catalysed by aspartate-semialdehyde dehydrogenase: asd (AL515_21815).
3) L-Aspartate 4-semialdehyde => (2S,4S)-4-Hydroxy-2,3,4,5-tetrahydrodipicolinate. L-Aspartate 4-semialdehyde + Pyruvate <=> (2S,4S)-4-Hydroxy-2,3,4,5-tetrahydrodipicolinate + H2O (R10147, EC 4.3.3.7). Catalysed by 4-hydroxy-tetrahydrodipicolinate synthase: AL515_03490, AL515_12025, AL515_16875.
4) (2S,4S)-4-Hydroxy-2,3,4,5-tetrahydrodipicolinate => 2,3,4,5-Tetrahydrodipicolinate. 2,3,4,5-Tetrahydrodipicolinate + NAD+ + H2O <=> (2S,4S)-4-Hydroxy-2,3,4,5-tetrahydrodipicolinate + NADH + H+ (R04198, EC 1.17.1.8). Catalysed by 4-hydroxy-tetrahydrodipicolinate reductase: AL515_04960. Alternatively: 2,3,4,5-Tetrahydrodipicolinate + NADP+ + H2O <=> (2S,4S)-4-Hydroxy-2,3,4,5-tetrahydrodipicolinate + NADPH + H+ (R04199, EC 1.17.1.8). Catalysed by 4-hydroxy-tetrahydrodipicolinate reductase: AL515_04960.
5) 2,3,4,5-Tetrahydrodipicolinate => N-Succinyl-2-L-amino-6-oxoheptanedioate. Succinyl-CoA + 2,3,4,5-Tetrahydrodipicolinate + H2O <=> CoA + N-Succinyl-2-L-amino-6-oxoheptanedioate (R04365, EC 2.3.1.117). Catalysed by 2,3,4,5-tetrahydropyridine-2,6-dicarboxylate N-succinyltransferase: dapD (AL515_05575).
6) N-Succinyl-2-L-amino-6-oxoheptanedioate => N-Succinyl-LL-2,6-diaminoheptanedioate. N-Succinyl-LL-2,6-diaminoheptanedioate + 2-Oxoglutarate <=> N-Succinyl-2-L-amino-6-oxoheptanedioate + L-Glutamate (R04475, EC 2.6.1.17). Catalysed by acetylornithine/N-succinyldiaminopimelate aminotransferase: AL515_21555.
7) N-Succinyl-LL-2,6-diaminoheptanedioate => LL-2,6-Diaminoheptanedioate. N-Succinyl-LL-2,6-diaminoheptanedioate + H2O <=> Succinate + LL-2,6-Diaminoheptanedioate (R02734, EC 3.5.1.18). Catalysed by succinyl-diaminopimelate desuccinylase: AL515_16840.
8) LL-2,6-Diaminoheptanedioate <=> meso-2,6-Diaminoheptanedioate (R02735, EC 5.1.1.7). Catalysed by diaminopimelate epimerase: AL515_01710.
9) meso-2,6-Diaminoheptanedioate => L-Lysine. meso-2,6-Diaminoheptanedioate <=> L-Lysine + CO2 (R00451, EC 4.1.1.20). Catalysed by diaminopimelate decarboxylase: AL515_18800.

[Methionine biosynthesis, aspartate => homoserine => methionine (module M00017, complete in this genome)]
1) L-Aspartate => 4-Phospho-L-aspartate. Reaction R00480 (AL515_02850, AL515_04820, metL), as in step 1 of module M00016.
2) 4-Phospho-L-aspartate => L-Aspartate 4-semialdehyde. Reaction R02291 (asd), as in step 2 of module M00016.
3) L-Aspartate 4-semialdehyde => L-Homoserine. L-Homoserine + NAD+ <=> L-Aspartate 4-semialdehyde + NADH + H+ (R01773, EC 1.1.1.3). Catalysed by bifunctional aspartokinase / homoserine dehydrogenase 1: AL515_04820; bifunctional aspartokinase / homoserine dehydrogenase 2: metL. Alternatively: L-Homoserine + NADP+ <=> L-Aspartate 4-semialdehyde + NADPH + H+ (R01775, EC 1.1.1.3). Catalysed by bifunctional aspartokinase / homoserine dehydrogenase 1: AL515_04820; bifunctional aspartokinase / homoserine dehydrogenase 2: metL.
4) L-Homoserine => O-Succinyl-L-homoserine. Succinyl-CoA + L-Homoserine <=> CoA + O-Succinyl-L-homoserine (R01777, EC 2.3.1.46). Catalysed by homoserine O-succinyltransferase/O-acetyltransferase: AL515_02720.
5) O-Succinyl-L-homoserine => L-Cystathionine. O-Succinyl-L-homoserine + L-Cysteine <=> L-Cystathionine + Succinate (R03260, EC 2.5.1.48). Catalysed by cystathionine gamma-synthase: AL515_02350.
6) From the product of step 3: L-Homoserine => O-Phospho-L-homoserine. ATP + L-Homoserine <=> ADP + O-Phospho-L-homoserine (R01771, EC 2.7.1.39). Catalysed by homoserine kinase: AL515_04825.
7) O-Phospho-L-homoserine => L-Cystathionine. Reaction R13363. No gene is listed for this step.
8) L-Cystathionine => L-Homocysteine. L-Cystathionine + H2O <=> L-Homocysteine + Ammonia + Pyruvate (R01286, EC 4.4.1.13). Catalysed by cysteine-S-conjugate beta-lyase: AL515_04445, AL515_19675; cysteine-S-conjugate beta-lyase: AL515_11675, AL515_17790.
9) L-Homocysteine => L-Methionine. 5-Methyltetrahydrofolate + L-Homocysteine <=> Tetrahydrofolate + L-Methionine (R00946, EC 2.1.1.13). Catalysed by 5-methyltetrahydrofolate--homocysteine methyltransferase: AL515_02745. Alternatively: 5-Methyltetrahydropteroyltri-L-glutamate + L-Homocysteine <=> Tetrahydropteroyltri-L-glutamate + L-Methionine (R04405, EC 2.1.1.14). Catalysed by 5-methyltetrahydropteroyltriglutamate--homocysteine methyltransferase: AL515_01795.

[Histidine biosynthesis, PRPP => histidine (module M00026, complete in this genome)]
1) 5-Phospho-alpha-D-ribose 1-diphosphate => 1-(5-Phospho-D-ribosyl)-ATP. 1-(5-Phospho-D-ribosyl)-ATP + Diphosphate <=> ATP + 5-Phospho-alpha-D-ribose 1-diphosphate (R01071, EC 2.4.2.17). Catalysed by ATP phosphoribosyltransferase: AL515_09890.
2) 1-(5-Phospho-D-ribosyl)-ATP => Phosphoribosyl-AMP. 1-(5-Phospho-D-ribosyl)-ATP + H2O <=> Phosphoribosyl-AMP + Diphosphate (R04035, EC 3.6.1.31). Catalysed by phosphoribosyl-AMP cyclohydrolase / phosphoribosyl-ATP pyrophosphohydrolase: AL515_09855.
3) Phosphoribosyl-AMP => 5-(5-Phospho-D-ribosylaminoformimino)-1-(5-phosphoribosyl)-imidazole-4-carboxamide. Phosphoribosyl-AMP + H2O <=> 5-(5-Phospho-D-ribosylaminoformimino)-1-(5-phosphoribosyl)-imidazole-4-carboxamide (R04037, EC 3.5.4.19). Catalysed by phosphoribosyl-AMP cyclohydrolase / phosphoribosyl-ATP pyrophosphohydrolase: AL515_09855.
4) 5-(5-Phospho-D-ribosylaminoformimino)-1-(5-phosphoribosyl)-imidazole-4-carboxamide <=> N-(5'-Phospho-D-1'-ribulosylformimino)-5-amino-1-(5''-phospho-D-ribosyl)-4-imidazolecarboxamide (R04640, EC 5.3.1.16). Catalysed by phosphoribosylformimino-5-aminoimidazole carboxamide ribotide isomerase: hisA (AL515_09865).
5) N-(5'-Phospho-D-1'-ribulosylformimino)-5-amino-1-(5''-phospho-D-ribosyl)-4-imidazolecarboxamide => D-erythro-1-(Imidazol-4-yl)glycerol 3-phosphate. N-(5'-Phospho-D-1'-ribulosylformimino)-5-amino-1-(5''-phospho-D-ribosyl)-4-imidazolecarboxamide + L-Glutamine <=> D-erythro-1-(Imidazol-4-yl)glycerol 3-phosphate + 1-(5'-Phosphoribosyl)-5-amino-4-imidazolecarboxamide + L-Glutamate (R04558, EC 4.3.2.10). Catalysed by imidazole glycerol-phosphate synthase subunit HisF: hisF (AL515_09860); imidazole glycerol-phosphate synthase subunit HisH: hisH (AL515_09870).
6) D-erythro-1-(Imidazol-4-yl)glycerol 3-phosphate => 3-(Imidazol-4-yl)-2-oxopropyl phosphate. D-erythro-1-(Imidazol-4-yl)glycerol 3-phosphate <=> 3-(Imidazol-4-yl)-2-oxopropyl phosphate + H2O (R03457, EC 4.2.1.19). Catalysed by imidazoleglycerol-phosphate dehydratase / histidinol-phosphatase: AL515_09875.
7) 3-(Imidazol-4-yl)-2-oxopropyl phosphate => L-Histidinol phosphate. L-Histidinol phosphate + 2-Oxoglutarate <=> 3-(Imidazol-4-yl)-2-oxopropyl phosphate + L-Glutamate (R03243, EC 2.6.1.9). Catalysed by histidinol-phosphate aminotransferase: AL515_09880.
8) L-Histidinol phosphate => L-Histidinol. L-Histidinol phosphate + H2O <=> L-Histidinol + Orthophosphate (R03013, EC 3.1.3.15). Catalysed by imidazoleglycerol-phosphate dehydratase / histidinol-phosphatase: AL515_09875.
9) L-Histidinol => L-Histidinal. L-Histidinol + NAD+ <=> L-Histidinal + NADH + H+ (R03012, EC 1.1.1.23). Catalysed by histidinol dehydrogenase: hisD (AL515_09885).
10) L-Histidinal => L-Histidine. L-Histidinal + H2O + NAD+ <=> L-Histidine + NADH + H+ (R01163, EC 1.1.1.23). Catalysed by histidinol dehydrogenase: hisD.

[Shikimate pathway, phosphoenolpyruvate + erythrose-4P => chorismate (module M00022, complete in this genome)]
1) Phosphoenolpyruvate + D-Erythrose 4-phosphate => 2-Dehydro-3-deoxy-D-arabino-heptonate 7-phosphate. Phosphoenolpyruvate + D-Erythrose 4-phosphate + H2O <=> 2-Dehydro-3-deoxy-D-arabino-heptonate 7-phosphate + Orthophosphate (R01826, EC 2.5.1.54). Catalysed by 3-deoxy-7-phosphoheptulonate synthase: AL515_08375, AL515_10940, AL515_17485.
2) 2-Dehydro-3-deoxy-D-arabino-heptonate 7-phosphate => 3-Dehydroquinate. 2-Dehydro-3-deoxy-D-arabino-heptonate 7-phosphate <=> 3-Dehydroquinate + Orthophosphate (R03083, EC 4.2.3.4). Catalysed by 3-dehydroquinate synthase: AL515_21625.
3) 3-Dehydroquinate => 3-Dehydroshikimate. 3-Dehydroquinate <=> 3-Dehydroshikimate + H2O (R03084, EC 4.2.1.10). Catalysed by 3-dehydroquinate dehydratase I: AL515_10995.
4) 3-Dehydroshikimate => Shikimate. Shikimate + NADP+ <=> 3-Dehydroshikimate + NADPH + H+ (R02413, EC 1.1.1.25). Catalysed by shikimate dehydrogenase: AL515_02775, AL515_21230.
5) Shikimate => Shikimate 3-phosphate. ATP + Shikimate <=> ADP + Shikimate 3-phosphate (R02412, EC 2.7.1.71). Catalysed by shikimate kinase: AL515_06615, AL515_21630.
6) Shikimate 3-phosphate => 5-O-(1-Carboxyvinyl)-3-phosphoshikimate. Phosphoenolpyruvate + Shikimate 3-phosphate <=> Orthophosphate + 5-O-(1-Carboxyvinyl)-3-phosphoshikimate (R03460, EC 2.5.1.19). Catalysed by 3-phosphoshikimate 1-carboxyvinyltransferase: aroA (AL515_09040).
7) 5-O-(1-Carboxyvinyl)-3-phosphoshikimate => Chorismate. 5-O-(1-Carboxyvinyl)-3-phosphoshikimate <=> Chorismate + Orthophosphate (R01714, EC 4.2.3.5). Catalysed by chorismate synthase: AL515_16110.

[Tryptophan biosynthesis, chorismate => tryptophan (module M00023, complete in this genome)]
1) Chorismate => Anthranilate. Chorismate + Ammonia <=> Anthranilate + Pyruvate + H2O (R00985, EC 4.1.3.27). Catalysed by anthranilate synthase component I: AL515_13175; anthranilate synthase/phosphoribosyltransferase: AL515_13180. Alternatively: Chorismate + L-Glutamine <=> Anthranilate + Pyruvate + L-Glutamate (R00986, EC 4.1.3.27). Catalysed by anthranilate synthase component I: AL515_13175; anthranilate synthase/phosphoribosyltransferase: AL515_13180.
2) Anthranilate => N-(5-Phospho-D-ribosyl)anthranilate. N-(5-Phospho-D-ribosyl)anthranilate + Diphosphate <=> Anthranilate + 5-Phospho-alpha-D-ribose 1-diphosphate (R01073, EC 2.4.2.18). Catalysed by anthranilate synthase/phosphoribosyltransferase: AL515_13180.
3) N-(5-Phospho-D-ribosyl)anthranilate <=> 1-(2-Carboxyphenylamino)-1-deoxy-D-ribulose 5-phosphate (R03509, EC 5.3.1.24). Catalysed by indole-3-glycerol phosphate synthase / phosphoribosylanthranilate isomerase: AL515_13185.
4) 1-(2-Carboxyphenylamino)-1-deoxy-D-ribulose 5-phosphate => Indoleglycerol phosphate. 1-(2-Carboxyphenylamino)-1-deoxy-D-ribulose 5-phosphate <=> Indoleglycerol phosphate + CO2 + H2O (R03508, EC 4.1.1.48). Catalysed by indole-3-glycerol phosphate synthase / phosphoribosylanthranilate isomerase: AL515_13185.
5) Indoleglycerol phosphate => L-Tryptophan. L-Serine + Indoleglycerol phosphate <=> L-Tryptophan + D-Glyceraldehyde 3-phosphate + H2O (R02722, EC 4.2.1.20). Catalysed by tryptophan synthase alpha chain: AL515_13195; tryptophan synthase beta chain: trpB (AL515_13190).

[Glycolysis, core module involving three-carbon compounds (module M00002, complete in this genome)]
1) Glycerone phosphate <=> D-Glyceraldehyde 3-phosphate. D-Glyceraldehyde 3-phosphate <=> Glycerone phosphate (R01015, EC 5.3.1.1). Catalysed by triosephosphate isomerase (TIM): AL515_02250.
2) D-Glyceraldehyde 3-phosphate <=> 3-Phospho-D-glyceroyl phosphate. D-Glyceraldehyde 3-phosphate + Orthophosphate + NAD+ <=> 3-Phospho-D-glyceroyl phosphate + NADH + H+ (R01061, EC 1.2.1.12). Catalysed by glyceraldehyde 3-phosphate dehydrogenase (phosphorylating): AL515_10570, gap (AL515_12670).
3) 3-Phospho-D-glyceroyl phosphate <=> 3-Phospho-D-glycerate. ATP + 3-Phospho-D-glycerate <=> ADP + 3-Phospho-D-glyceroyl phosphate (R01512, EC 2.7.2.3). Catalysed by phosphoglycerate kinase: AL515_19190.
4) 3-Phospho-D-glycerate <=> 2-Phospho-D-glycerate. 2-Phospho-D-glycerate <=> 3-Phospho-D-glycerate (R01518, EC 5.4.2.11, 5.4.2.12). Catalysed by 2,3-bisphosphoglycerate-dependent phosphoglycerate mutase: AL515_08385; 2,3-bisphosphoglycerate-independent phosphoglycerate mutase: AL515_00600; 2,3-bisphosphoglycerate-dependent phosphoglycerate mutase: AL515_04780.
5) 2-Phospho-D-glycerate <=> Phosphoenolpyruvate. 2-Phospho-D-glycerate <=> Phosphoenolpyruvate + H2O (R00658, EC 4.2.1.11). Catalysed by enolase 1/2/3: AL515_18485.
6) Phosphoenolpyruvate => Pyruvate. ATP + Pyruvate <=> ADP + Phosphoenolpyruvate (R00200, EC 2.7.1.40). Catalysed by pyruvate kinase: AL515_11095, pyk (AL515_14040).

[Ornithine biosynthesis, glutamate => ornithine (module M00028, complete in this genome)]
1) L-Glutamate => N-Acetyl-L-glutamate. Acetyl-CoA + L-Glutamate <=> CoA + N-Acetyl-L-glutamate (R00259, EC 2.3.1.1). Catalysed by amino-acid N-acetyltransferase: AL515_18695.
2) N-Acetyl-L-glutamate => N-Acetyl-L-glutamate 5-phosphate. ATP + N-Acetyl-L-glutamate <=> ADP + N-Acetyl-L-glutamate 5-phosphate (R02649, EC 2.7.2.8). Catalysed by acetylglutamate kinase: argB (AL515_02425).
3) N-Acetyl-L-glutamate 5-phosphate => N-Acetyl-L-glutamate 5-semialdehyde. N-Acetyl-L-glutamate 5-semialdehyde + Orthophosphate + NADP+ <=> N-Acetyl-L-glutamate 5-phosphate + NADPH + H+ (R03443, EC 1.2.1.38). Catalysed by N-acetyl-gamma-glutamyl-phosphate reductase: AL515_02420.
4) N-Acetyl-L-glutamate 5-semialdehyde => N-Acetylornithine. N-Acetylornithine + 2-Oxoglutarate <=> N-Acetyl-L-glutamate 5-semialdehyde + L-Glutamate (R02283, EC 2.6.1.11). Catalysed by acetylornithine/N-succinyldiaminopimelate aminotransferase: AL515_21555.
5) N-Acetylornithine => L-Ornithine. N-Acetylornithine + H2O <=> Acetate + L-Ornithine (R00669, EC 3.5.1.16). Catalysed by acetylornithine deacetylase: AL515_02415.

[Pentose phosphate pathway, non-oxidative phase, fructose-6P => ribose-5P (module M00007, complete in this genome)]
1) D-Fructose 6-phosphate + D-Glyceraldehyde 3-phosphate <=> D-Erythrose 4-phosphate + D-Xylulose 5-phosphate (R01067, EC 2.2.1.1). Catalysed by transketolase: AL515_07535, AL515_07540, tkt (AL515_16805), tkt (AL515_19225).
2) D-Erythrose 4-phosphate + D-Fructose 6-phosphate <=> Sedoheptulose 7-phosphate + D-Glyceraldehyde 3-phosphate. Sedoheptulose 7-phosphate + D-Glyceraldehyde 3-phosphate <=> D-Erythrose 4-phosphate + D-Fructose 6-phosphate (R08575, EC 2.2.1.2). Catalysed by transaldolase: tal (AL515_04845).
3) Sedoheptulose 7-phosphate + D-Glyceraldehyde 3-phosphate <=> D-Ribose 5-phosphate + D-Xylulose 5-phosphate (R01641, EC 2.2.1.1). Catalysed by transketolase: AL515_07535, AL515_07540, tkt.
4) D-Xylulose 5-phosphate <=> D-Ribulose 5-phosphate. D-Ribulose 5-phosphate <=> D-Xylulose 5-phosphate (R01529, EC 5.1.3.1). Catalysed by ribulose-phosphate 3-epimerase: AL515_21610.
5) D-Ribulose 5-phosphate <=> D-Ribose 5-phosphate. D-Ribose 5-phosphate <=> D-Ribulose 5-phosphate (R01056, EC 5.3.1.6). Catalysed by ribose 5-phosphate isomerase A: AL515_19110.

[Serine biosynthesis, glycerate-3P => serine (module M00020, complete in this genome)]
1) 3-Phospho-D-glycerate <=> 3-Phosphonooxypyruvate. 3-Phospho-D-glycerate + NAD+ <=> 3-Phosphonooxypyruvate + NADH + H+ (R01513, EC 1.1.1.95). Catalysed by D-3-phosphoglycerate dehydrogenase / 2-oxoglutarate reductase: AL515_12020, AL515_19105.
2) 3-Phosphonooxypyruvate <=> O-Phospho-L-serine. O-Phospho-L-serine + 2-Oxoglutarate <=> 3-Phosphonooxypyruvate + L-Glutamate (R04173, EC 2.6.1.52). Catalysed by phosphoserine aminotransferase: AL515_09035.
3) O-Phospho-L-serine => L-Serine. O-Phospho-L-serine + H2O <=> L-Serine + Orthophosphate (R00582, EC 3.1.3.3). Catalysed by phosphoserine phosphatase: serB (AL515_04745).

[Phenylalanine biosynthesis, chorismate => phenylpyruvate => phenylalanine (module M00024, complete in this genome)]
1) Chorismate <=> Prephenate (R01715, EC 5.4.99.5). Catalysed by chorismate mutase / prephenate dehydratase: AL515_17475; chorismate mutase / prephenate dehydrogenase: tyrA (AL515_17480).
2) Prephenate => Phenylpyruvate. Prephenate <=> Phenylpyruvate + H2O + CO2 (R01373, EC 4.2.1.51). Catalysed by chorismate mutase / prephenate dehydratase: AL515_17475.
3) Phenylpyruvate => L-Phenylalanine. L-Phenylalanine + 2-Oxoglutarate <=> Phenylpyruvate + L-Glutamate (R00694, EC 2.6.1.1, 2.6.1.57, 2.6.1.9). Catalysed by aspartate aminotransferase: AL515_09140; histidinol-phosphate aminotransferase: AL515_09880; aromatic-amino-acid transaminase: AL515_02995.

[Tyrosine biosynthesis, chorismate => HPP => tyrosine (module M00025, complete in this genome)]
1) Chorismate => Prephenate. Reaction R01715 (AL515_17475, tyrA), as in step 1 of module M00024.
2) Prephenate => 3-(4-Hydroxyphenyl)pyruvate. Prephenate + NAD+ <=> 3-(4-Hydroxyphenyl)pyruvate + CO2 + NADH + H+ (R01728, EC 1.3.1.12). Catalysed by chorismate mutase / prephenate dehydrogenase: tyrA.
3) 3-(4-Hydroxyphenyl)pyruvate => L-Tyrosine. L-Tyrosine + 2-Oxoglutarate <=> 3-(4-Hydroxyphenyl)pyruvate + L-Glutamate (R00734, EC 2.6.1.1, 2.6.1.57, 2.6.1.9). Catalysed by aspartate aminotransferase: AL515_09140; histidinol-phosphate aminotransferase: AL515_09880; aromatic-amino-acid transaminase: AL515_02995.

[Citrate cycle, first carbon oxidation, oxaloacetate => 2-oxoglutarate (module M00010, complete in this genome)]
1) Oxaloacetate + Acetyl-CoA => Citrate. Citrate + CoA <=> Acetyl-CoA + H2O + Oxaloacetate (R00351, EC 2.3.3.1, 2.3.3.5). Catalysed by citrate synthase: gltA (AL515_08160); 2-methylcitrate synthase: AL515_06360.
2) Citrate => Isocitrate. Citrate <=> cis-Aconitate + H2O (R01325, EC 4.2.1.3). Catalysed by aconitate hydratase: acnA (AL515_13125); aconitate hydratase 2 / 2-methylisocitrate dehydratase: acnB (AL515_05395). Then: Isocitrate <=> cis-Aconitate + H2O (R01900, EC 4.2.1.3). Catalysed by aconitate hydratase: acnA; aconitate hydratase 2 / 2-methylisocitrate dehydratase: acnB. Alternatively: Citrate <=> Isocitrate (R01324, EC 4.2.1.3). Catalysed by aconitate hydratase: acnA; aconitate hydratase 2 / 2-methylisocitrate dehydratase: acnB.
3) Isocitrate => 2-Oxoglutarate. Isocitrate + NADP+ <=> Oxalosuccinate + NADPH + H+ (R01899, EC 1.1.1.42). Catalysed by isocitrate dehydrogenase: AL515_10395. Then: Oxalosuccinate <=> 2-Oxoglutarate + CO2 (R00268, EC 1.1.1.42). Catalysed by isocitrate dehydrogenase: AL515_10395. Alternatively: Isocitrate + NADP+ <=> 2-Oxoglutarate + CO2 + NADPH + H+ (R00267, EC 1.1.1.42). Catalysed by isocitrate dehydrogenase: AL515_10395.

[Proline biosynthesis, glutamate => proline (module M00015, complete in this genome)]
1) L-Glutamate => L-Glutamyl 5-phosphate. ATP + L-Glutamate <=> ADP + L-Glutamyl 5-phosphate (R00239, EC 2.7.2.11). Catalysed by glutamate 5-kinase: AL515_06135.
2) L-Glutamyl 5-phosphate => L-Glutamate 5-semialdehyde. L-Glutamate 5-semialdehyde + Orthophosphate + NADP+ <=> L-Glutamyl 5-phosphate + NADPH + H+ (R03313, EC 1.2.1.41). Catalysed by glutamate-5-semialdehyde dehydrogenase: proA (AL515_06140).
3) L-Glutamate 5-semialdehyde => (S)-1-Pyrroline-5-carboxylate. L-Glutamate 5-semialdehyde <=> (S)-1-Pyrroline-5-carboxylate + H2O (R03314). Non-enzymatic.
4) (S)-1-Pyrroline-5-carboxylate => L-Proline. L-Proline + NADP+ <=> (S)-1-Pyrroline-5-carboxylate + NADPH + H+ (R01251, EC 1.5.1.2). Catalysed by pyrroline-5-carboxylate reductase: AL515_06605.

[Arginine biosynthesis, ornithine => arginine (module M00844, complete in this genome)]
1) Carbamoyl phosphate + L-Ornithine => L-Citrulline. Carbamoyl phosphate + L-Ornithine <=> Orthophosphate + L-Citrulline (R01398, EC 2.1.3.3). Catalysed by ornithine carbamoyltransferase: argF (AL515_04180), argF (AL515_04200).
2) L-Citrulline + L-Aspartate => N-(L-Arginino)succinate. ATP + L-Citrulline + L-Aspartate <=> AMP + Diphosphate + N-(L-Arginino)succinate (R01954, EC 6.3.4.5). Catalysed by argininosuccinate synthase: AL515_20685.
3) N-(L-Arginino)succinate => L-Arginine + Fumarate. N-(L-Arginino)succinate <=> Fumarate + L-Arginine (R01086, EC 4.3.2.1). Catalysed by argininosuccinate lyase: AL515_02430.

[Cysteine biosynthesis, serine => cysteine (module M00021, complete in this genome)]
1) L-Serine => O-Acetyl-L-serine. L-Serine + Acetyl-CoA <=> O-Acetyl-L-serine + CoA (R00586, EC 2.3.1.30). Catalysed by serine O-acetyltransferase: AL515_00575.
2) O-Acetyl-L-serine + Hydrogen sulfide => L-Cysteine. O-Acetyl-L-serine + Hydrogen sulfide <=> L-Cysteine + Acetate (R00897, EC 2.5.1.47). Catalysed by cysteine synthase: AL515_06945, cysK (AL515_16615).

[Isoleucine biosynthesis, pyruvate => 2-oxobutanoate (module M00535, partly present)]
1) Pyruvate => (R)-2-Methylmalate. Reaction R07399. No gene is listed for this step.
2) (R)-2-Methylmalate => 2-Methylmaleate. (R)-2-Methylmalate <=> 2-Methylmaleate + H2O (R03896, EC 4.2.1.35). Catalysed by 3-isopropylmalate/(R)-2-methylmalate dehydratase large subunit: leuC (AL515_05170), leuC (AL515_20215); 3-isopropylmalate/(R)-2-methylmalate dehydratase small subunit: leuD (AL515_05165), leuD (AL515_20210).
3) 2-Methylmaleate => D-erythro-3-Methylmalate. 2-Methylmaleate + H2O <=> D-erythro-3-Methylmalate (R03898, EC 4.2.1.35). Catalysed by 3-isopropylmalate/(R)-2-methylmalate dehydratase large subunit: leuC; 3-isopropylmalate/(R)-2-methylmalate dehydratase small subunit: leuD.
4) D-erythro-3-Methylmalate => 2-Oxobutanoate. 2-Oxobutanoate + CO2 + NADH + H+ <=> D-erythro-3-Methylmalate + NAD+ (R00994, EC 1.1.1.85). Catalysed by 3-isopropylmalate dehydrogenase: leuB (AL515_05175).

[Cysteine biosynthesis, methionine => cysteine (module M00609, partly present)]
1) L-Methionine => S-Adenosyl-L-methionine. Orthophosphate + Diphosphate + S-Adenosyl-L-methionine <=> ATP + L-Methionine + H2O (R00177, EC 2.5.1.6). Catalysed by S-adenosylmethionine synthetase: metK (AL515_19250).
2) S-Adenosyl-L-methionine => S-Adenosyl-L-homocysteine. Reaction R10404. No gene is listed for this step.
3) S-Adenosyl-L-homocysteine => S-Ribosyl-L-homocysteine. S-Adenosyl-L-homocysteine + H2O <=> S-Ribosyl-L-homocysteine + Adenine (R00194, EC 3.2.2.9). Catalysed by adenosylhomocysteine nucleosidase: AL515_05550.
4) S-Ribosyl-L-homocysteine => L-Homocysteine. S-Ribosyl-L-homocysteine <=> (S)-4,5-Dihydroxypentane-2,3-dione + L-Homocysteine (R01291, EC 4.4.1.21). Catalysed by S-ribosylhomocysteine lyase: AL515_18065.
5) L-Homocysteine => L-Cystathionine. Reaction R10305. No gene is listed for this step.
6) L-Cystathionine => L-Cysteine. Reaction R01001. No gene is listed for this step.

[Formaldehyde assimilation, ribulose monophosphate pathway (module M00345, partly present)]
1) D-Ribulose 5-phosphate + Formaldehyde <=> D-arabino-Hex-3-ulose 6-phosphate. Reaction R05338. No gene is listed for this step.
2) D-arabino-Hex-3-ulose 6-phosphate <=> D-Fructose 6-phosphate. Reaction R05339. No gene is listed for this step.
3) D-Fructose 6-phosphate <=> D-Fructose 1,6-bisphosphate. ATP + D-Fructose 6-phosphate <=> ADP + D-Fructose 1,6-bisphosphate (R00756, EC 2.7.1.11). Catalysed by 6-phosphofructokinase 1: pfkA (AL515_02225); 6-phosphofructokinase 2: AL515_10835.
4) D-Fructose 1,6-bisphosphate <=> D-Glyceraldehyde 3-phosphate. D-Fructose 1,6-bisphosphate <=> Glycerone phosphate + D-Glyceraldehyde 3-phosphate (R01068, EC 4.1.2.13). Catalysed by fructose-bisphosphate aldolase, class II: AL515_00920, AL515_00925, AL515_03150, AL515_19185; fructose-bisphosphate aldolase, class I: AL515_14980.

[Further reactions]
- N-Acetyl-L-citrulline => L-Citrulline. N-Acetyl-L-citrulline + H2O <=> Acetate + L-Citrulline (R09107, EC 3.5.1.16). Catalysed by acetylornithine deacetylase: AL515_02415.
- L-Threonine => 2-Oxobutanoate. L-Threonine <=> 2-Oxobutanoate + Ammonia (R00996, EC 4.3.1.19). Catalysed by threonine dehydratase: ilvA (AL515_01545), AL515_20465.
- L-Arginine => L-Ornithine + Urea. L-Arginine + H2O <=> L-Ornithine + Urea (R00551, EC 3.5.3.1). Catalysed by arginase: AL515_13000.
- O-Phospho-L-homoserine => L-Threonine. O-Phospho-L-homoserine + H2O <=> L-Threonine + Orthophosphate (R01466, EC 4.2.3.1). Catalysed by threonine synthase: AL515_04830.
- Prephenate => L-Arogenate. Oxaloacetate + L-Arogenate <=> L-Aspartate + Prephenate (R01731, EC 2.6.1.57). Catalysed by aromatic-amino-acid transaminase: AL515_02995.
- L-Arogenate => L-Phenylalanine. L-Arogenate <=> L-Phenylalanine + H2O + CO2 (R00691, EC 4.2.1.51). Catalysed by chorismate mutase / prephenate dehydratase: AL515_17475.
- D-Ribose 5-phosphate => 5-Phospho-alpha-D-ribose 1-diphosphate. ATP + D-Ribose 5-phosphate <=> AMP + 5-Phospho-alpha-D-ribose 1-diphosphate (R01049, EC 2.7.6.1). Catalysed by ribose-phosphate pyrophosphokinase: AL515_13475.
- 3-Methyl-2-oxobutanoic acid => alpha-Isopropylmalate. alpha-Isopropylmalate + CoA <=> Acetyl-CoA + 3-Methyl-2-oxobutanoic acid + H2O (R01213, EC 2.3.3.13). Catalysed by 2-isopropylmalate synthase: AL515_05180.
- alpha-Isopropylmalate => (2R,3S)-3-Isopropylmalate. (2R,3S)-3-Isopropylmalate <=> alpha-Isopropylmalate (R10170, EC 4.2.1.33). Catalysed by 3-isopropylmalate/(R)-2-methylmalate dehydratase large subunit: leuC; 3-isopropylmalate/(R)-2-methylmalate dehydratase small subunit: leuD.
- (2R,3S)-3-Isopropylmalate => 4-Methyl-2-oxopentanoate. (2R,3S)-3-Isopropylmalate + NAD+ <=> 4-Methyl-2-oxopentanoate + CO2 + NADH + H+ (R10052, EC 1.1.1.85). Catalysed by 3-isopropylmalate dehydrogenase: leuB.
- L-Aspartate <=> Oxaloacetate. L-Aspartate + 2-Oxoglutarate <=> Oxaloacetate + L-Glutamate (R00355, EC 2.6.1.1). Catalysed by aspartate aminotransferase: AL515_09140.
- L-Aspartate => L-Asparagine. ATP + L-Aspartate + Ammonia <=> AMP + Diphosphate + L-Asparagine (R00483, EC 6.3.1.1). Catalysed by aspartate--ammonia ligase: AL515_01420.
- L-Aspartate => L-Asparagine. ATP + L-Aspartate + L-Glutamine + H2O <=> AMP + Diphosphate + L-Asparagine + L-Glutamate (R00578, EC 6.3.5.4). Catalysed by asparagine synthase (glutamine-hydrolysing): asnB (AL515_07970).
- L-Glutamate => L-Glutamine. ATP + L-Glutamate + Ammonia <=> ADP + Orthophosphate + L-Glutamine (R00253, EC 6.3.1.2). Catalysed by glutamine synthetase: glnA (AL515_01990).
- L-Glutamine => L-Glutamate. 2 L-Glutamate + NADP+ <=> L-Glutamine + 2-Oxoglutarate + NADPH + H+ (R00114, EC 1.4.1.13). Catalysed by glutamate synthase (NADPH) large chain: AL515_20890; glutamate synthase (NADPH) small chain: AL515_20895.
- L-Threonine <=> Glycine. L-Threonine <=> Glycine + Acetaldehyde (R00751, EC 4.1.2.48). Catalysed by threonine aldolase: AL515_09540.
- Glycine <=> L-Serine. 5,10-Methylenetetrahydrofolate + Glycine + H2O <=> Tetrahydrofolate + L-Serine (R00945, EC 2.1.2.1). Catalysed by glycine hydroxymethyltransferase: AL515_17235.
- L-Serine => Pyruvate. L-Serine <=> Pyruvate + Ammonia (R00220, EC 4.3.1.17, 4.3.1.19). Catalysed by L-serine dehydratase: AL515_13795, AL515_18570, AL515_20440; threonine dehydratase: ilvA, AL515_20465.
- 2-Oxoglutarate <=> L-Glutamate. L-Alanine + 2-Oxoglutarate <=> Pyruvate + L-Glutamate (R00258, EC 2.6.1.2). Catalysed by alanine-synthesizing transaminase: AL515_15895.
- (S)-1-Pyrroline-5-carboxylate => L-Proline. L-Proline + NAD+ <=> (S)-1-Pyrroline-5-carboxylate + NADH + H+ (R01248, EC 1.5.1.2). Catalysed by pyrroline-5-carboxylate reductase: AL515_06605.
- O-Phospho-L-serine => L-Cysteine. O-Phospho-L-serine + Hydrogen sulfide <=> L-Cysteine + Orthophosphate (R07274, EC 2.5.1.47). Catalysed by cysteine synthase: AL515_06945, cysK.
- O-Acetyl-L-serine => S-Sulfo-L-cysteine. O-Acetyl-L-serine + Thiosulfate <=> S-Sulfo-L-cysteine + Acetate (R03132, EC 2.5.1.144). Catalysed by S-sulfo-L-cysteine synthase (O-acetyl-L-serine-dependent): cysM (AL515_16655).
- L-Histidinol => L-Histidine. L-Histidinol + 2 NAD+ + H2O <=> L-Histidine + 2 NADH + 2 H+ (R01158, EC 1.1.1.23). Catalysed by histidinol dehydrogenase: hisD.
- L-Leucine <=> 4-Methyl-2-oxopentanoate. L-Leucine + 2-Oxoglutarate <=> 4-Methyl-2-oxopentanoate + L-Glutamate (R01090, EC 2.6.1.42). Catalysed by branched-chain amino acid aminotransferase: AL515_01535.

[Modules complete in this genome]
- Valine/isoleucine biosynthesis, pyruvate => valine / 2-oxobutanoate => isoleucine (M00019)
- Serine biosynthesis, glycerate-3P => serine (M00020)
- Cysteine biosynthesis, serine => cysteine (M00021)
- Shikimate pathway, phosphoenolpyruvate + erythrose-4P => chorismate (M00022)
- Tryptophan biosynthesis, chorismate => tryptophan (M00023)
- Phenylalanine biosynthesis, chorismate => phenylpyruvate => phenylalanine (M00024)
- Tyrosine biosynthesis, chorismate => HPP => tyrosine (M00025)
- Histidine biosynthesis, PRPP => histidine (M00026)
- Ornithine biosynthesis, glutamate => ornithine (M00028)
- Citrate cycle, first carbon oxidation, oxaloacetate => 2-oxoglutarate (M00010)
- Glycolysis, core module involving three-carbon compounds (M00002)
- PRPP biosynthesis, ribose-5P => PRPP (M00005)
- Pentose phosphate pathway, non-oxidative phase, fructose-6P => ribose-5P (M00007)
- Proline biosynthesis, glutamate => proline (M00015)
- Lysine biosynthesis, succinyl-DAP pathway, aspartate => lysine (M00016)
- Methionine biosynthesis, aspartate => homoserine => methionine (M00017)
- Threonine biosynthesis, aspartate => homoserine => threonine (M00018)
- Isoleucine biosynthesis, threonine => 2-oxobutanoate => isoleucine (M00570)
- Leucine biosynthesis, 2-oxoisovalerate => 2-oxoisocaproate (M00432)
- Arginine biosynthesis, ornithine => arginine (M00844)
